SRR9220620.asm1 (Gibbons-Lab/2021_microbiome_course_data): Glyoxylate Metabolism
Organism: an organism or community that the file does not name
6 reactions and 11 genes.
The model file names no subsystems; reactions are grouped by the subsystem or pathway that their identifiers have in BiGG, VMH, KEGG or MetaCyc, so a group may be only a fragment of its pathway.

- L 4 Hydroxyglutamate semialdehyde + H2O + NAD+ <=> L erythro 4 Hydroxyglutamate + 2 H+ + NADH in the cytosol. 4HGLSD (EC 1.2.1.88), encoded by k141_28_77.
- Dehydroglycine + H2O + H+ => Glyoxylate + Ammonium in the cytosol. Dehydroglycine Hydratase, spontaneous (no gene).
- 2 Glyoxylate + H+ => 2-Hydroxy-3-oxopropanoate + CO2 in the cytosol. Glyoxalate carboligase (EC 4.1.1.47), encoded by k141_108_250 or k141_112_129.
- Glyoxylate + H+ + NADH => Glycolate + NAD+ in the cytosol. Glycolate dehydrogenase (NAD) (EC 1.1.1.26, 1.1.1.29, 1.1.1.79), encoded by k141_163_6 or k141_17_44 or k141_59_17 or (k141_76_42 and k141_76_43) or (k141_76_42 and k141_76_43 and k141_76_44).
- Glyoxylate + H+ + NADPH => Glycolate + NADP+ in the cytosol. Glycolate dehydrogenase (NADP) (EC 1.1.1.79), encoded by k141_163_6 or k141_17_44.
- ATP + (R)-Glycerate => 3-Phospho-D-glycerate + ADP + H+ in the cytosol. Glycerate kinase (EC 2.7.1.31), encoded by k141_36_3 or k141_59_18.

Genes: k141_28_77, k141_108_250, k141_112_129, k141_36_3, k141_59_18, k141_163_6, k141_17_44, k141_59_17, k141_76_42, k141_76_43, k141_76_44